Fatty acid synthesis in an organism or community that the file does not name
Subsystem of model_Formicicum_BIT2 (pg42876/Formicicum_project), a genome-scale metabolic model of an organism or community that the file does not name. It holds 30 reactions.
The model file names no subsystems; reactions are grouped by the subsystem or pathway that their identifiers have in BiGG, VMH, KEGG or MetaCyc, so a group may be only a fragment of its pathway.

- 16 H+ + 11 Nicotinamide adenine dinucleotide phosphate - reduced + 6 Malonyl CoA + Isovaleryl-CoA → 11 Nicotinamide adenine dinucleotide phosphate + 7 Coenzyme A + Fatty acid (Iso-C17:1) + 5 H2O + 6 CO2 in the cytosol. 16.0 h_c + 6.0 malcoa_c + 11.0 nadph_c + ivcoa_c → 6.0 co2_c + 7.0 coa_c + 5.0 h2o_c + 11.0 nadp_c + fa9_c (EC 2.3.1.41), no gene assigned.
- 14 H+ + 10 Nicotinamide adenine dinucleotide phosphate - reduced + 5 Malonyl CoA + Isovaleryl-CoA → 10 Nicotinamide adenine dinucleotide phosphate + 6 Coenzyme A + 4 H2O + 5 CO2 + Fatty acid (Iso-C15:0) in the cytosol. 14.0 h_c + 5.0 malcoa_c + 10.0 nadph_c + ivcoa_c → 5.0 co2_c + 6.0 coa_c + 4.0 h2o_c + 10.0 nadp_c + fa3_c (EC 2.3.1.41), no gene assigned.
- 14 H+ + 10 Nicotinamide adenine dinucleotide phosphate - reduced + 5 Malonyl CoA + Isobutyryl-CoA → 10 Nicotinamide adenine dinucleotide phosphate + 6 Coenzyme A + 4 H2O + 5 CO2 + Fatty acid (Iso-C14:0) in the cytosol. 14.0 h_c + 5.0 malcoa_c + 10.0 nadph_c + ibcoa_c → 5.0 co2_c + 6.0 coa_c + 4.0 h2o_c + 10.0 nadp_c + fa1_c (EC 2.3.1.41), no gene assigned.
- 19 H+ + 13 Nicotinamide adenine dinucleotide phosphate - reduced + 7 Malonyl CoA + Acetyl-CoA → 13 Nicotinamide adenine dinucleotide phosphate + Hexadecenoate (n-C16:1) + 8 Coenzyme A + 6 H2O + 7 CO2 in the cytosol. accoa_c + 19.0 h_c + 7.0 malcoa_c + 13.0 nadph_c → 7.0 co2_c + 8.0 coa_c + 6.0 h2o_c + hdcea_c + 13.0 nadp_c, no gene assigned.
- 17 H+ + 12 Nicotinamide adenine dinucleotide phosphate - reduced + 6 Malonyl CoA + Isobutyryl-CoA → 12 Nicotinamide adenine dinucleotide phosphate + 7 Coenzyme A + 5 H2O + 6 CO2 + Fatty acid (iso-C16:0) in the cytosol. 17.0 h_c + 6.0 malcoa_c + 12.0 nadph_c + ibcoa_c → 6.0 co2_c + 7.0 coa_c + 5.0 h2o_c + 12.0 nadp_c + fa6_c (EC 2.3.1.41), no gene assigned.
- 16 H+ + 11 Nicotinamide adenine dinucleotide phosphate - reduced + 6 Malonyl CoA + Isobutyryl-CoA → 11 Nicotinamide adenine dinucleotide phosphate + 7 Coenzyme A + 5 H2O + 6 CO2 + Fatty acid (Iso-C16:1) in the cytosol. 16.0 h_c + 6.0 malcoa_c + 11.0 nadph_c + ibcoa_c → 6.0 co2_c + 7.0 coa_c + 5.0 h2o_c + 11.0 nadp_c + fa5_c (EC 2.3.1.41), no gene assigned.
- 14 H+ + 2-Methylbutanoyl-CoA + 10 Nicotinamide adenine dinucleotide phosphate - reduced + 5 Malonyl CoA → 10 Nicotinamide adenine dinucleotide phosphate + 6 Coenzyme A + 4 H2O + 5 CO2 + Fatty acid (Anteiso-C15:0) in the cytosol. 14.0 h_c + 5.0 malcoa_c + 10.0 nadph_c + 2mbcoa_c → 5.0 co2_c + 6.0 coa_c + 4.0 h2o_c + 10.0 nadp_c + fa4_c (EC 2.3.1.41), no gene assigned.
- 23 H+ + 16 Nicotinamide adenine dinucleotide phosphate - reduced + 8 Malonyl CoA + Acetyl-CoA → 16 Nicotinamide adenine dinucleotide phosphate + 9 Coenzyme A + Octadecanoate (n-C18:0) + 7 H2O + 8 CO2 in the cytosol. accoa_c + 23.0 h_c + 8.0 malcoa_c + 16.0 nadph_c → 8.0 co2_c + 9.0 coa_c + 7.0 h2o_c + 16.0 nadp_c + ocdca_c (EC 2.3.1.41), no gene assigned.
- 17 H+ + 2-Methylbutanoyl-CoA + 12 Nicotinamide adenine dinucleotide phosphate - reduced + 6 Malonyl CoA → 12 Nicotinamide adenine dinucleotide phosphate + 7 Coenzyme A + Fatty acid (Anteiso-C17:0) + 5 H2O + 6 CO2 in the cytosol. 17.0 h_c + 6.0 malcoa_c + 12.0 nadph_c + 2mbcoa_c → 6.0 co2_c + 7.0 coa_c + 5.0 h2o_c + 12.0 nadp_c + fa12_c (EC 2.3.1.41), no gene assigned.
- 17 H+ + 12 Nicotinamide adenine dinucleotide phosphate - reduced + 6 Malonyl CoA + Isovaleryl-CoA → 12 Nicotinamide adenine dinucleotide phosphate + 7 Coenzyme A + Fatty acid (Iso-C17:0) + 5 H2O + 6 CO2 in the cytosol. 17.0 h_c + 6.0 malcoa_c + 12.0 nadph_c + ivcoa_c → 6.0 co2_c + 7.0 coa_c + 5.0 h2o_c + 12.0 nadp_c + fa11_c (EC 2.3.1.41), no gene assigned.
- 22 H+ + 15 Nicotinamide adenine dinucleotide phosphate - reduced + 8 Malonyl CoA + Acetyl-CoA → 15 Nicotinamide adenine dinucleotide phosphate + 9 Coenzyme A + 7 H2O + 8 CO2 + Octadecenoate (n-C18:1) in the cytosol. accoa_c + 22.0 h_c + 8.0 malcoa_c + 15.0 nadph_c → 8.0 co2_c + 9.0 coa_c + 7.0 h2o_c + 15.0 nadp_c + ocdcea_c, no gene assigned.
- 16 H+ + 2-Methylbutanoyl-CoA + 11 Nicotinamide adenine dinucleotide phosphate - reduced + 6 Malonyl CoA → 11 Nicotinamide adenine dinucleotide phosphate + 7 Coenzyme A + Fatty acid (Anteiso-C17:1) + 5 H2O + 6 CO2 in the cytosol. 16.0 h_c + 6.0 malcoa_c + 11.0 nadph_c + 2mbcoa_c → 6.0 co2_c + 7.0 coa_c + 5.0 h2o_c + 11.0 nadp_c + fa10_c (EC 2.3.1.41), no gene assigned.
- 11 H+ + 8 Nicotinamide adenine dinucleotide phosphate - reduced + 3 Malonyl-[acyl-carrier protein] + Acetoacetyl-ACP → 8 Nicotinamide adenine dinucleotide phosphate + Decanoyl-ACP (n-C10:0ACP) + 4 H2O + 3 CO2 + 3 Acyl carrier protein in the cytosol. actACP_c + 11.0 h_c + 3.0 malACP_c + 8.0 nadph_c → 3.0 ACP_c + 3.0 co2_c + dcaACP_c + 4.0 h2o_c + 8.0 nadp_c, no gene assigned.
- 3 H+ + 2 Nicotinamide adenine dinucleotide phosphate - reduced + Decanoyl-ACP (n-C10:0ACP) + Malonyl-[acyl-carrier protein] → 2 Nicotinamide adenine dinucleotide phosphate + H2O + CO2 + Dodecanoyl-ACP (n-C12:0ACP) + Acyl carrier protein in the cytosol. dcaACP_c + 3.0 h_c + malACP_c + 2.0 nadph_c → ACP_c + co2_c + ddcaACP_c + h2o_c + 2.0 nadp_c, no gene assigned.
- 3 H+ + 2 Nicotinamide adenine dinucleotide phosphate - reduced + Malonyl-[acyl-carrier protein] + Dodecanoyl-ACP (n-C12:0ACP) → Myristoyl-ACP (n-C14:0ACP) + 2 Nicotinamide adenine dinucleotide phosphate + H2O + CO2 + Acyl carrier protein in the cytosol. ddcaACP_c + 3.0 h_c + malACP_c + 2.0 nadph_c → ACP_c + co2_c + h2o_c + myrsACP_c + 2.0 nadp_c, no gene assigned.
- Myristoyl-ACP (n-C14:0ACP) + 3 H+ + 2 Nicotinamide adenine dinucleotide phosphate - reduced + Malonyl-[acyl-carrier protein] → 2 Nicotinamide adenine dinucleotide phosphate + H2O + CO2 + Palmitoyl-ACP (n-C16:0ACP) + Acyl carrier protein in the cytosol. 3.0 h_c + malACP_c + myrsACP_c + 2.0 nadph_c → ACP_c + co2_c + h2o_c + 2.0 nadp_c + palmACP_c, no gene assigned.
- 2 H+ + Nicotinamide adenine dinucleotide phosphate - reduced + Malonyl-[acyl-carrier protein] + Palmitoyl-ACP (n-C16:0ACP) → Nicotinamide adenine dinucleotide phosphate + Cis-octadec-11-enoyl-[acyl-carrier protein] (n-C18:1) + H2O + CO2 + Acyl carrier protein in the cytosol. 2.0 h_c + malACP_c + nadph_c + palmACP_c → ACP_c + co2_c + h2o_c + nadp_c + octeACP_c, no gene assigned.
- Cis-octadec-11-enoyl-[acyl-carrier protein] (n-C18:1) + S-Adenosyl-L-methionine → H+ + 19 carbon cyclopropane-ACP + S-Adenosyl-L-homocysteine in the cytosol. amet_c + octeACP_c → ahcys_c + h_c + c190cACP_c, no gene assigned.
- 3 H+ + 2 Nicotinamide adenine dinucleotide phosphate - reduced + Malonyl-[acyl-carrier protein] + Palmitoyl-ACP (n-C16:0ACP) → 2 Nicotinamide adenine dinucleotide phosphate + Octadecanoyl-ACP (n-C18:0ACP) + H2O + CO2 + Acyl carrier protein in the cytosol. 3.0 h_c + malACP_c + 2.0 nadph_c + palmACP_c → ACP_c + co2_c + h2o_c + 2.0 nadp_c + ocdcaACP_c, no gene assigned.
- Octadecanoyl-ACP (n-C18:0ACP) + 2 H+ + Nicotinamide adenine dinucleotide phosphate - reduced + Malonyl-[acyl-carrier protein] → Nicotinamide adenine dinucleotide phosphate + H2O + Cis-eicosa-11-enoyl-[acyl-carrier protein] (n-C20:1) + CO2 + Acyl carrier protein in the cytosol. 2.0 h_c + malACP_c + nadph_c + ocdcaACP_c → ACP_c + co2_c + h2o_c + nadp_c + aracheACP_c, no gene assigned.
- Octadecanoyl-ACP (n-C18:0ACP) + 3 H+ + 2 Nicotinamide adenine dinucleotide phosphate - reduced + Malonyl-[acyl-carrier protein] → 2 Nicotinamide adenine dinucleotide phosphate + H2O + CO2 + Acyl carrier protein + Eicosanoyl-ACP (n-C20:0) in the cytosol. 3.0 h_c + malACP_c + 2.0 nadph_c + ocdcaACP_c → ACP_c + co2_c + h2o_c + 2.0 nadp_c + arachACP_c, no gene assigned.
- 2 H+ + Nicotinamide adenine dinucleotide phosphate - reduced + Malonyl-[acyl-carrier protein] + Eicosanoyl-ACP (n-C20:0) → Nicotinamide adenine dinucleotide phosphate + Dosa-11-enoyl-ACP (n-C20:1) + H2O + CO2 + Acyl carrier protein in the cytosol. 2.0 h_c + malACP_c + nadph_c + arachACP_c → ACP_c + co2_c + h2o_c + nadp_c + beheneACP_c, no gene assigned.
- 3 H+ + 2 Nicotinamide adenine dinucleotide phosphate - reduced + Malonyl-[acyl-carrier protein] + Eicosanoyl-ACP (n-C20:0) → 2 Nicotinamide adenine dinucleotide phosphate + Docosanoyl-ACP (n-C22:0) + H2O + CO2 + Acyl carrier protein in the cytosol. 3.0 h_c + malACP_c + 2.0 nadph_c + arachACP_c → ACP_c + co2_c + h2o_c + 2.0 nadp_c + behenACP_c, no gene assigned.
- 3 H+ + Docosanoyl-ACP (n-C22:0) + 2 Nicotinamide adenine dinucleotide phosphate - reduced + Malonyl-[acyl-carrier protein] → 2 Nicotinamide adenine dinucleotide phosphate + Tetracosanoyl-ACP (n-C24:0) + H2O + CO2 + Acyl carrier protein in the cytosol. 3.0 h_c + malACP_c + 2.0 nadph_c + behenACP_c → ACP_c + co2_c + h2o_c + 2.0 nadp_c + lgnACP_c, no gene assigned.
- 2 H+ + Nicotinamide adenine dinucleotide phosphate - reduced + Malonyl-[acyl-carrier protein] + Palmitoyl-ACP (n-C16:0ACP) → Nicotinamide adenine dinucleotide phosphate + CO2 + (R)-3-Hydroxyoctadecanoyl-[acyl-carrier protein] + Acyl carrier protein in the cytosol. 2.0 h_c + malACP_c + nadph_c + palmACP_c → 3hoctaACP_c + ACP_c + co2_c + nadp_c, no gene assigned.
- H+ + Malonyl-[acyl-carrier protein] + Palmitoyl-ACP (n-C16:0ACP) → Octadecynoyl ACP n C182ACP + H2O + CO2 + Acyl carrier protein in the cytosol. h_c + malACP_c + palmACP_c → ACP_c + co2_c + h2o_c + ocdcyaACP_c, no gene assigned.
- Myristoyl-ACP (n-C14:0ACP) + 2 H+ + Nicotinamide adenine dinucleotide phosphate - reduced + Malonyl-[acyl-carrier protein] → Nicotinamide adenine dinucleotide phosphate + CO2 + R-3-hydroxypalmitoyl-[acyl-carrier protein] + Acyl carrier protein in the cytosol. 2.0 h_c + malACP_c + myrsACP_c + nadph_c → 3hpalmACP_c + ACP_c + co2_c + nadp_c, no gene assigned.
- Myristoyl-ACP (n-C14:0ACP) + 2 H+ + Nicotinamide adenine dinucleotide phosphate - reduced + Malonyl-[acyl-carrier protein] → Nicotinamide adenine dinucleotide phosphate + H2O + Cis-hexadec-9-enoyl-[acyl-carrier protein] (n-C16:1) + CO2 + Acyl carrier protein in the cytosol. 2.0 h_c + malACP_c + myrsACP_c + nadph_c → ACP_c + co2_c + h2o_c + hdeACP_c + nadp_c, no gene assigned.
- 2 H+ + Nicotinamide adenine dinucleotide phosphate - reduced + Malonyl-[acyl-carrier protein] + Dodecanoyl-ACP (n-C12:0ACP) → Nicotinamide adenine dinucleotide phosphate + H2O + CO2 + Acyl carrier protein + Cis-tetradec-7-enoyl-[acyl-carrier protein] (n-C14:1) in the cytosol. ddcaACP_c + 2.0 h_c + malACP_c + nadph_c → ACP_c + co2_c + h2o_c + nadp_c + tdeACP_c, no gene assigned.
- 23 H+ + 16 Nicotinamide adenine dinucleotide phosphate - reduced + 7 Malonyl-[acyl-carrier protein] + Acetoacetyl-ACP → 16 Nicotinamide adenine dinucleotide phosphate + Octadecanoyl-ACP (n-C18:0ACP) + 8 H2O + 7 CO2 + 7 Acyl carrier protein in the cytosol. actACP_c + 23.0 h_c + 7.0 malACP_c + 16.0 nadph_c → 7.0 ACP_c + 7.0 co2_c + 8.0 h2o_c + 16.0 nadp_c + ocdcaACP_c, no gene assigned.